Butanoate metabolism in Staphylococcus hominis subsp hominis ZBW5
Subsystem of AGORA2 Staphylococcus hominis subsp hominis ZBW5, a genome-scale metabolic model of Staphylococcus hominis subsp hominis ZBW5, version 2.01. It holds 7 reactions and 11 genes.

1. 2-hydroxyglutarate dehydrogenase, EC 1.1.99.2
   2-Oxoglutarate + H+ + NADH <-> 2-hydroxyglutarate + NAD+  (cytosol)
   Genes: WP_017176105.1

2. acetolactate decarboxylase, EC 4.1.1.5
   (S)-2-Acetolactate + H+ -> (R)-Acetoin + CO2  (cytosol)
   Genes: A11W_RS0103520 or budA

3. acetoin dehydrogenase complex, EC 2.3.1.190
   (R)-Acetoin + CoA + NAD+ <-> Acetaldehyde + Acetyl-CoA + H+ + NADH  (cytosol)
   Genes: A11W_RS0101410 and A11W_RS0101415 and A11W_RS0101420 and A11W_RS0101405

4. R R butanediol dehydrogenase, EC 1.1.1.4
   R R 2 3 Butanediol + NAD+ <-> (R)-Acetoin + H+ + NADH  (cytosol)
   Genes: A11W_RS0101315

5. acyl-CoA dehydrogenase (butanoyl-CoA), EC 1.3.8.1
   crotonoyl-CoA(4-) + H+ + NADH <-> Butanoyl-CoA + NAD+  (cytosol)
   Genes: A11W_RS0102150

6. acetoacetyl-CoA reductase reversible
   Acetoacetyl-CoA + H+ + NADPH -> (S)-3-hydroxybutanoyl-CoA(4-) + NADP+  (cytosol)
   Genes: WP_017175643.1 or WP_017175643.1

7. (S,S)-Butane-2,3-diol:NAD+ oxidoreductase, EC 1.1.1.76
   (S,S)-2,3-Butanediol + NAD+ <-> (S)-Acetoin + H+ + NADH  (cytosol)
   Genes: A11W_RS0106115